One subsystem of Fusobacterium nucleatum subsp. nucleatum ATCC 25586 SEED model (ModelSEED/ProjectNotebooks), a genome-scale metabolic model of Fusobacterium nucleatum subsp. nucleatum ATCC 25586: 4 reactions and 6 genes.

- NADP + (S)-3-Hydroxybutyryl-CoA <-> NADPH + H+ + Acetoacetyl-CoA in the cytosol. (S)-3-Hydroxybutanoyl-CoA:NADP+ oxidoreductase (EC 1.1.1.157), encoded by peg.1595.
- (S)-3-Hydroxybutyryl-CoA <-> H2O + Crotonyl-CoA in the cytosol. (S)-3-Hydroxybutanoyl-CoA hydro-lyase (EC 4.2.1.17), encoded by peg.857.
- NADH + H+ + Crotonyl-CoA -> NAD + Butyryl-CoA in the cytosol. Butanoyl-CoA:(acceptor) 2,3-oxidoreductase (EC 1.3.1.44), encoded by (peg.1359) or (peg.1997) or (peg.41).
- Acetyl-CoA + Formate <-> CoA + Pyruvate in the cytosol. Acetyl-CoA:formate C-acetyltransferase (EC 2.3.1.54), encoded by peg.848.

Subsystem: Butanol Biosynthesis